Purine metabolism in an organism or community that the file does not name
Subsystem of Skeletal Muscle ['T1(81398)'] (ACabbia/tissueModels-distance), a genome-scale metabolic model of an organism or community that the file does not name. It holds 5 reactions and 7 genes.
The model file names no subsystems; reactions are grouped by the subsystem or pathway that their identifiers have in BiGG, VMH, KEGG or MetaCyc, so a group may be only a fragment of its pathway.

1. adenosine kinase, mitochondrial, EC 2.7.1.20, 2.7.1.74
   adenosine + ATP(4-) => ADP(3-) + AMP(2-) + proton  (mitochondrion)

2. adenylate kinase, mitochondrial, EC 2.7.4.3
   AMP(2-) + ATP(4-) <=> 2 ADP(3-)  (mitochondrion)
   Genes: HGNC:362 or HGNC:363

3. deoxyadenosine kinase, EC 2.7.1.145, 2.7.1.74, 2.7.1.76
   ATP(4-) + 2'-deoxyadenosine => ADP(3-) + dAMP(2-) + proton  (cytoplasm)

4. nucleoside-diphosphate kinase (ATP:IDP), EC 2.7.4.6
   ATP(4-) + IDP(3-) <=> ADP(3-) + ITP(3-)  (cytoplasm)
   Genes: HGNC:20461 or HGNC:20567 or (HGNC:7849 and HGNC:7850) or HGNC:7851

5. nucleoside-diphosphate kinase (ATP:dUDP), nuclear, EC 2.7.4.6
   ATP(4-) + dUDP(3-) <=> ADP(3-) + dUTP  (nucleus)
   Genes: HGNC:7849 and HGNC:7850